One subsystem of Acinetobacter baumannii ATCC 17978 SEED model (ModelSEED/ProjectNotebooks), a genome-scale metabolic model of Acinetobacter baumannii ATCC 17978: 4 reactions and 15 genes.

1. (S)-3-Hydroxybutanoyl-CoA:NAD+ oxidoreductase, EC 1.1.1.35
   NAD + (S)-3-Hydroxybutyryl-CoA ⇌ NADH + H+ + Acetoacetyl-CoA  (cytosol)
   Genes: peg.1309 or (peg.2950 and peg.2951) or (peg.314 and peg.315)

2. Butanoyl-CoA:(acceptor) 2,3-oxidoreductase, EC 1.3.1.44
   NADH + H+ + Crotonyl-CoA → NAD + Butyryl-CoA  (cytosol)
   Genes: peg.1135 or peg.131 or peg.138 or peg.2389 or (peg.2439 and peg.2440) or peg.3123 or peg.3158

3. Butanoyl-CoA:acetate CoA-transferase, EC 2.8.3.8
   Acetate + Butyryl-CoA ⇌ Acetyl-CoA + Butyrate  (cytosol)
   Genes: peg.1817 and peg.1818

4. (S)-3-Hydroxybutanoyl-CoA 3-epimerase, EC 5.1.2.3
   (S)-3-Hydroxybutyryl-CoA ⇌ (R)-3-Hydroxybutanoyl-CoA  (cytosol)
   Genes: (peg.2950 and peg.2951) or (peg.314 and peg.315)

Subsystem: Acetyl-CoA fermentation to Butyrate